1744.0 (lanl/friendlyNets): Lysine biosynthesis
Organism: Propionibacterium freudenreichii
12 reactions and 8 genes.
The model file names no subsystems; reactions are grouped by the subsystem or pathway that their identifiers have in BiGG, VMH, KEGG or MetaCyc, so a group may be only a fragment of its pathway.

1. N-Succinyl-L-2,6-diaminoheptanedioate:2-oxoglutarate amino-transferase (rxn03087_c0), EC 2.6.1.17
   N-Succinyl-L-2,6-diaminopimelate + 2-Oxoglutarate <-> N-Succinyl-L-2-amino-6-oxopimelate + L-Glutamate  (cytosol)
   Genes: WP_013161492.1

2. N-Succinyl-LL-2,6-diaminoheptanedioate amidohydrolase (rxn01973_c0), EC 3.5.1.18
   H2O + N-Succinyl-L-2,6-diaminopimelate <-> Succinate + LL-2,6-Diaminopimelate  (cytosol)
   Genes: WP_013161489.1

3. LL-2,6-Diaminoheptanedioate 2-epimerase (rxn01974_c0), EC 5.1.1.7
   LL-2,6-Diaminopimelate <-> meso-2,6-Diaminopimelate  (cytosol)
   Genes: WP_013161193.1

4. meso-2,6-diaminoheptanedioate carboxy-lyase (L-lysine-forming) (rxn00313_c0), EC 4.1.1.20
   H+ + meso-2,6-Diaminopimelate -> CO2 + L-Lysine  (cytosol)
   Genes: WP_036940653.1

5. UDP-N-acetylmuramoyl-L-alanyl-D-glutamate:(L)-meso-2,6-diaminoheptanedioate gamma-ligase (ADP-forming) (rxn02011_c0), EC 6.3.2.13
   ATP + meso-2,6-Diaminopimelate + UDP-N-acetylmuramoyl-L-alanyl-D-glutamate -> ADP + Phosphate + H+ + UDP-N-acetylmuramoyl-L-alanyl-D-gamma-glutamyl-meso-2-6-diaminopimelate  (cytosol)

6. UDP-N-acetylmuramoyl-L-alanyl-D-glutamyl-meso-2,6-diaminoheptanedioate:D-alanyl-D-alanine ligase(ADP-forming) (rxn03164_c0), EC 6.3.2.10, 6.3.2.15
   UDP-N-acetylmuramoyl-L-alanyl-D-gamma-glutamyl-meso-2-6-diaminopimelate + ATP + Ala-Ala -> ADP + Phosphate + H+ + UDP-N-acetylmuramoyl-L-alanyl-D-glutamyl-6-carboxy-L-lysyl-D-alanyl- D-alanine  (cytosol)
   Genes: WP_230579917.1

7. L-aspartate-4-semialdehyde hydro-lyase [adding pyruvate and cyclizing; (2S,4S)-4-hydroxy-2,3,4,5-tetrahydrodipicolinate-forming] (rxn40037_c0), EC 4.3.3.7
   Pyruvate + L-Aspartate4-semialdehyde <-> (2S,4S)-4-Hydroxy-2,3,4,5-tetrahydrodipicolinate + H2O + H+  (cytosol)
   Genes: WP_048734480.1

8. 2,3,4,5-tetrahydrodipicolinate:NADP+ 4-oxidoreductase (rxn39452_c0)
   H2O + NADP + tetrahydrodipicolinate <-> NADPH + H+ + (2S,4S)-4-Hydroxy-2,3,4,5-tetrahydrodipicolinate  (cytosol)
   Genes: WP_036942323.1

9. 2,3,4,5-tetrahydrodipicolinate:NAD+ 4-oxidoreductase (rxn39451_c0), EC 1.17.1.8
   H2O + NAD + tetrahydrodipicolinate <-> NADH + H+ + (2S,4S)-4-Hydroxy-2,3,4,5-tetrahydrodipicolinate  (cytosol)
   Genes: WP_036942323.1

10. rxn03012 (rxn03012_c0), EC 3.5.99.-
   L-2-Amino-6-oxopimelate -> H2O + H+ + tetrahydrodipicolinate  (cytosol)

11. Succinyl-CoA:2,3,4,5-tetrahydropyridine-2,6-dicarboxylate N-succinyltransferase (rxn03031_c0), EC 2.3.1.117
   tetrahydrodipicolinate + H2O + Succinyl-CoA -> CoA + N-Succinyl-L-2-amino-6-oxopimelate  (cytosol)
   Genes: WP_060762383.1

12. 2,3,4,5-Tetrahydrodipicolinate:NADP+ oxidoreductase (rxn02929_c0), EC 1.3.1.26
   NADP + tetrahydrodipicolinate <-> NADPH + H+ + Dihydrodipicolinate  (cytosol)
   Genes: WP_036942323.1

Genes: WP_013161193.1, WP_036940653.1, WP_013161492.1, WP_230579917.1, WP_060762383.1, WP_036942323.1, WP_013161489.1, WP_048734480.1